One subsystem of halo_metacycmodel_100 (Halo-GEM), a genome-scale metabolic model of an organism that the file does not name: 4 reactions and 2 genes.

reaction | equation | compartment | EC | gene rule | PMID
(7Z)-3-oxo-hexadec-7-enoyl-[acp] reductase | 7Z-3-oxo-hexadec-7-enoyl-ACPs + NADPH + H+ → 3R-7Z-3-hydroxy-hexadec-7-enoyl-ACPs + NADP+ | system | 1.1.1.100 | TD01GL002055 | -
(9Z)-3-oxo-octadec-9-enoyl-[acp] reductase | 9Z-3-oxo-octadec-9-enoyl-ACPs + NADPH + H+ → 3R-9Z-3-hydroxy-octadec-9-enoyl-ACPs + NADP+ | system | 1.1.1.100 | TD01GL002055 | -
(5Z)-3-oxo-tetradec-5-enoyl-[acyl-carrier-protein] reductase | 5Z-3-oxo-tetradec-5-enoyl-ACPs + NADPH + H+ → 3R-5Z-3-hydroxy-tetradec-5-enoyl-ACPs + NADP+ | system | 1.1.1.100 | TD01GL002055 | -
(3R)-3-hydroxydodecanoyl dehydratase;(R)-3-hydroxydodecanoyl-[acp] dehydratase;(3R)-3-hydroxydodecanoyl-[acyl-carrier protein] dehydratase;(R)3-hydroxydodecanoyl-[acp]-[acyl-carrier protein]hydro-lyase (trans-dodeca-2-enoyl-[acyl-carrier-protein]-forming) | D-3-Hydroxydodecanoyl-[acp] → (2E)-Dodecenoyl-[acp] + H2O | system | 2.3.1.86, 2.3.1.85, 4.2.1.59 | TD01GL000534 | -

Genes: TD01GL002055, TD01GL000534

Subsystem: oleate biosynthesis IV (anaerobic)